Phospholipid Biosynthesis CL(12:0/15:0/12:0/15:0) (SMP0561952)

Organism: actinobacillus succinogenes 130Z
Category: Metabolite Pathway / Metabolic
Propagated by homology from SMP0001784

Summary
Phospholipids are membrane components in E. coli. The major phospholipids of E. coli are phosphatidylethanolamine, phosphatidylglycerol, and cardiolipin. All phospholipids contain sn-glycerol-3-phosphate esterified with fatty acids at the sn-1 and sn-2 positions. The reaction starts from a glycerone phosphate (dihydroxyacetone phosphate) produced in glycolysis. The glycerone phosphate is transformed into an sn-glycerol 3-phosphate (glycerol 3 phosphate) by NADPH-driven glycerol-3-phosphate dehydrogenase. sn-Glycerol 3-phosphate is transformed to a 1-acyl-sn-glycerol 3-phosphate (lysophosphatidic acid). This can be achieved by an sn-glycerol-3-phosphate acyltransferase that interacts either with a long-chain acyl-CoA or with an acyl-[acp]. The 1-acyl-sn-glycerol 3-phosphate is transformed into a 1,2-diacyl-sn-glycerol 3-phosphate (phosphatidic acid) through a 1-acylglycerol-3-phosphate O-acyltransferase. This compound is then converted into a CPD-diacylglycerol through a CTP phosphatidate cytididyltransferase. CPD-diacylglycerol can be transformed either into an L-1-phosphatidylserine or an L-1-phosphatidylglycerol-phosphate through a phosphatidylserine synthase or a phosphatidylglycerophosphate synthase, respectively. The L-1-phosphatidylserine transforms into L-1-phosphatidylethanolamine through a phosphatidylserine decarboxylase. On the other hand, L-1-phosphatidylglycerol-phosphate gets transformed into an L-1-phosphatidyl-glycerol through a phosphatidylglycerophosphatase. These 2 products combine to produce a cardiolipin and an ethanolamine. The L-1 phosphatidyl-glycerol can also interact with cardiolipin synthase resulting in a glycerol and a cardiolipin.